# Pantothenate and CoA biosynthesis - Actinomyces sp. oral taxon 897
KEGG pathway acto00770
Organism: Actinomyces sp. oral taxon 897 (Prokaryotes > Bacteria > Actinomycetota > Actinomyces)
Projected from a reference pathway through KEGG orthologs, so not all of it need apply to this organism.
Class: Metabolism > Metabolism of cofactors and vitamins

## Pantothenate biosynthesis, valine/L-aspartate => pantothenate (module M00119, partly present)
(1) L-Valine <=> 3-Methyl-2-oxobutanoic acid. L-Valine + 2-Oxoglutarate <=> 3-Methyl-2-oxobutanoic acid + L-Glutamate (R01214, EC 2.6.1.42). Catalysed by branched-chain amino acid aminotransferase: C3V41_05060.
(2) 3-Methyl-2-oxobutanoic acid => 2-Dehydropantoate. 5,10-Methylenetetrahydrofolate + 3-Methyl-2-oxobutanoic acid + H2O <=> Tetrahydrofolate + 2-Dehydropantoate (R01226, EC 2.1.2.11). Catalysed by 3-methyl-2-oxobutanoate hydroxymethyltransferase: panB (C3V41_02575).
(3) 2-Dehydropantoate <=> (R)-Pantoate. Reaction R02472. No gene is listed for this step.
(4) New starting compound: L-Aspartate => beta-Alanine. L-Aspartate <=> beta-Alanine + CO2 (R00489, EC 4.1.1.11). Catalysed by aspartate 1-decarboxylase: C3V41_11920.
(5) (R)-Pantoate + beta-Alanine => Pantothenate. Reaction R02473. No gene is listed for this step.

## Coenzyme A biosynthesis, pantothenate => CoA (module M00120, partly present)
(1) Pantothenate => D-4'-Phosphopantothenate. ATP + Pantothenate <=> ADP + D-4'-Phosphopantothenate (R03018, EC 2.7.1.33). Catalysed by type I pantothenate kinase: C3V41_06535.
(2) D-4'-Phosphopantothenate => (R)-4'-Phosphopantothenoyl-L-cysteine. Reaction R04230 or R04231. No gene is listed for this step.
(3) (R)-4'-Phosphopantothenoyl-L-cysteine => Pantetheine 4'-phosphate. Reaction R03269. No gene is listed for this step.
(4) Pantetheine 4'-phosphate <=> Dephospho-CoA. ATP + Pantetheine 4'-phosphate <=> Diphosphate + Dephospho-CoA (R03035, EC 2.7.7.3). Catalysed by pantetheine-phosphate adenylyltransferase: C3V41_04630.
(5) Dephospho-CoA => CoA. ATP + Dephospho-CoA <=> ADP + CoA (R00130, EC 2.7.1.24). Catalysed by dephospho-CoA kinase: C3V41_03745.

## Further reactions
CoA + Apo-[acyl-carrier protein] => Acyl-carrier protein + Adenosine 3',5'-bisphosphate. CoA + Apo-[acyl-carrier protein] <=> Adenosine 3',5'-bisphosphate + Acyl-carrier protein (R01625, EC 2.7.8.7). Catalysed by holo-[acyl-carrier protein] synthase: C3V41_03480, C3V41_06525.
Pyruvate => (S)-2-Acetolactate. (S)-2-Acetolactate + CO2 <=> 2 Pyruvate (R00226, EC 2.2.1.6). Catalysed by acetolactate synthase I/II/III large subunit: C3V41_05080; acetolactate synthase I/III small subunit: C3V41_05075.
(S)-2-Acetolactate => (R)-2,3-Dihydroxy-3-methylbutanoate. (R)-2,3-Dihydroxy-3-methylbutanoate + NADP+ <=> (S)-2-Acetolactate + NADPH + H+ (R04439, EC 1.1.1.86). Catalysed by ketol-acid reductoisomerase: C3V41_05070.
(R)-2,3-Dihydroxy-3-methylbutanoate => 3-Methyl-2-oxobutanoic acid. (R)-2,3-Dihydroxy-3-methylbutanoate <=> 3-Methyl-2-oxobutanoic acid + H2O (R04441, EC 4.2.1.9). Catalysed by dihydroxy-acid dehydratase: C3V41_10540.
Pantetheine => Pantetheine 4'-phosphate. ATP + Pantetheine <=> ADP + Pantetheine 4'-phosphate (R02971, EC 2.7.1.33). Catalysed by type I pantothenate kinase: C3V41_06535.
N-((R)-Pantothenoyl)-L-cysteine => (R)-4'-Phosphopantothenoyl-L-cysteine. ATP + N-((R)-Pantothenoyl)-L-cysteine <=> ADP + (R)-4'-Phosphopantothenoyl-L-cysteine (R04391, EC 2.7.1.33). Catalysed by type I pantothenate kinase: C3V41_06535.

## Modules complete in this genome
Valine/isoleucine biosynthesis, pyruvate => valine / 2-oxobutanoate => isoleucine (M00019)
